Pyruvate metabolism in Pediococcus acidilactici 7_4
Subsystem of MegaModel for ASV00260 from 3 GCFs (ModelSEED/ProjectNotebooks), a genome-scale metabolic model of Pediococcus acidilactici 7_4. It holds 8 reactions and 17 genes.
The model file names no subsystems; reactions are grouped by the subsystem or pathway that their identifiers have in BiGG, VMH, KEGG or MetaCyc, so a group may be only a fragment of its pathway.

- Carboxybiotin-carboxyl-carrier protein + Acetyl-CoA => Holocarboxylase (biotin covalent bound to Lys residue of apoC) + Malonyl-CoA in the cytosol. Acetyl-CoA:carbon-dioxide ligase (ADP-forming) (EC 6.4.1.2), encoded by (563194.3.peg.1471 and 563194.3.peg.1472) or (563194.3.peg.553 and 563194.3.peg.554). MetaNetX MNXR48676.
- Acetate + ATP <=> Acetyl phosphate + ADP in the cytosol. acetate kinase (EC 2.7.2.1), encoded by 563194.3.peg.1056 or 563194.3.peg.1097 or 563194.3.peg.120. MetaNetX MNXR390.
- Acetyl-CoA + phosphate <=> Acetyl phosphate + CoA in the cytosol. phosphotransacetylase (EC 2.3.1.8), encoded by 563194.3.peg.1055. MetaNetX MNXR4502.
- Ethanol + NAD+ <=> Acetaldehyde + H+ + NADH in the cytosol. alcohol dehydrogenase (ethanol) (EC 1.1.1.1, 1.1.1.71), encoded by 563194.3.peg.1494 or 563194.3.peg.747 or 563194.3.peg.858 or 563194.3.peg.867. Rhea 25293; KEGG R00754; MetaNetX MNXR95725.
- 2 Ferricytochrome c + D-lactate => 2 Ferrocytochrome C + 2 H+ + Pyruvate in the cytosol. D-Lactate dehydrogenase irreversible (EC 1.1.2.4, 1.1.2.5), encoded by 563194.3.peg.542. MetaNetX MNXR68632.
- D-lactate + NAD+ <=> H+ + NADH + Pyruvate in the cytosol. D-Lactate Dehydrogenase (EC 1.1.1.28), encoded by 563194.3.peg.542. Rhea 16372; KEGG R00704; MetaNetX MNXR101037.
- 2 Ferricytochrome c + L-lactate => 2 Ferrocytochrome C + 2 H+ + Pyruvate in the cytosol. L-Lactate dehydrogenase, irreversible, encoded by 563194.3.peg.1783 or 563194.3.peg.408.
- H+ + Oxaloacetate => CO2 + Pyruvate in the cytosol. Oxaloacetate Decarboxylase (EC 1.1.1.38, 1.1.1.40, 4.1.1.-, 4.1.1.3), encoded by KIW_RS04370 or WP_002831597.1. KEGG R00219; MetaNetX MNXR102097.

Genes: 563194.3.peg.1471, 563194.3.peg.1472, 563194.3.peg.553, 563194.3.peg.554, 563194.3.peg.1056, 563194.3.peg.1097, 563194.3.peg.120, 563194.3.peg.1494, 563194.3.peg.747, 563194.3.peg.858, 563194.3.peg.867, 563194.3.peg.542, 563194.3.peg.1783, 563194.3.peg.408, 563194.3.peg.1055, KIW_RS04370, WP_002831597.1